Methane metabolism in Streptomyces venezuelae
Subsystem of 54571.0 (lanl/friendlyNets), a genome-scale metabolic model of Streptomyces venezuelae. It holds 6 reactions and 7 genes.
The model file names no subsystems; reactions are grouped by the subsystem or pathway that their identifiers have in BiGG, VMH, KEGG or MetaCyc, so a group may be only a fragment of its pathway.

reaction | equation | compartment | EC | gene rule | PMID
rxn16236_c0: L-glutamate:coenzyme F420-0 ligase (GDP-forming) | 10-[(2S,3S,4R)-5-{[(1S)-1-carboxylatoethyl phosphonato]oxy}-2,3,4-trihydroxypentyl]-8-hydroxy- 2,4-dioxo-2H,3H,4H,10H-pyrimido[4,5-b]quinolin-3-ide + L-Glutamate + GTP → Coenzyme F420-1 + Phosphate + GDP + H+ | cytosol | 6.3.2.31 | WP_015033981.1 | -
rxn16237_c0: L-glutamate:coenzyme F420-1 ligase (GDP-forming) | L-Glutamate + GTP + Coenzyme F420-1 → Coenzyme F420 + Phosphate + GDP + H+ | cytosol | 6.3.2.34 | WP_015033981.1 | -
rxn04791_c0: S-(hydroxymethyl)glutathione synthase | GSH + Formaldehyde ⇌ S-(Hydroxymethyl)glutathione | cytosol | 4.4.1.22 | - | -
rxn00545_c0: ATP:D-fructose-6-phosphate 1-phosphotransferase | D-fructose-6-phosphate + ATP → D-fructose-1,6-bisphosphate + ADP + H+ | cytosol | 2.7.1.11 | WP_015032029.1 or WP_015036262.1 | -
rxn00549_c0: D-Fructose-1,6-bisphosphate 1-phosphohydrolase | H2O + D-fructose-1,6-bisphosphate → Phosphate + D-fructose-6-phosphate | cytosol | 3.1.3.11 | WP_041663285.1 or WP_015033800.1 or WP_015035903.1 | -
rxn00786_c0: D-fructose-1,6-bisphosphate D-glyceraldehyde-3-phosphate-lyase (glycerone-phosphate-forming) | D-fructose-1,6-bisphosphate ⇌ Glycerone-phosphate + Glyceraldehyde3-phosphate | cytosol | 4.1.2.13 | WP_015034615.1 | -